EMBL GEMs Facklamia hominis CCUG 36813: Threonine and Lysine Metabolism
Organism: Facklamia hominis CCUG 36813
6 reactions and 4 genes.
The model file names no subsystems; reactions are grouped by the subsystem or pathway that their identifiers have in BiGG, VMH, KEGG or MetaCyc, so a group may be only a fragment of its pathway.

1. Aspartate-semialdehyde dehydrogenase (ASAD), EC 1.2.1.11
   L-Aspartate 4-semialdehyde + NADP+ + Phosphate ⇌ 4-Phospho-L-aspartate + H+ + NADPH  (cytosol)

2. Aspartate kinase (ASPK), EC 2.7.2.4
   L-Aspartate + ATP ⇌ 4-Phospho-L-aspartate + ADP  (cytosol)

3. L-allo-threonine dehydrogenase (ATHRDHr), EC 1.1.1.381
   L-Allo-threonine + NADP+ ⇌ L-2-Amino-3-oxobutanoate + H+ + NADPH  (cytosol)
   Genes: HMPREF9706_RS01425

4. Succinyl-diaminopimelate desuccinylase (SDPDS), EC 3.5.1.18
   H2O + N-Succinyl-LL-2,6-diaminoheptanedioate → LL-2,6-Diaminoheptanedioate + Succinate  (cytosol)
   Genes: HMPREF9706_RS02480 or pepV or HMPREF9706_RS05515

5. Succinyldiaminopimelate transaminase (SDPTA), EC 2.6.1.17
   2-Oxoglutarate + N-Succinyl-LL-2,6-diaminoheptanedioate ⇌ L-Glutamate + N-Succinyl-2-L-amino-6-oxoheptanedioate  (cytosol)

6. Tetrahydrodipicolinate succinylase (THDPS), EC 2.3.1.117
   H2O + Succinyl-CoA + 2,3,4,5-Tetrahydrodipicolinate → CoA + N-Succinyl-2-L-amino-6-oxoheptanedioate  (cytosol)

Genes: HMPREF9706_RS01425, HMPREF9706_RS02480, pepV, HMPREF9706_RS05515